One subsystem of Nostoc-punctiforme (paromita98/RECONSTRUCTION-OF-GENOME-SCALE-METABOLIC-MODEL), a genome-scale metabolic model of Nostoc punctiforme: 9 reactions and 3 genes.

- H2O + Sucrose → D-Glucose + D-Fructose in the cytosol. sucrose glucohydrolase (EC 3.2.1.26, 3.2.1.48), encoded by NC_010628_1_1979007_1980329 or NC_010628_1_5762654_5763949 or NC_010628_1_7510839_7509406. KEGG R00801, R06087; MetaNetX MNXR104638.
- H2O + Amylotriose → D-Glucose + Maltose in the cytosol. Maltodextrin glucosidase (maltotriose) (EC 3.2.1.20), encoded by NC_010628_1_7510839_7509406. MetaNetX MNXR101619.
- H2O + Maltose → 2 D-Glucose in the cytosol. maltose glucohydrolase (EC 3.2.1.20), encoded by NC_010628_1_7510839_7509406. KEGG R00028; MetaNetX MNXR101350.
- 5 H2O + Dextrin → 6 D-Glucose in the cytosol. Maltodextrin glucosidase (dextrin) (EC 3.2.1.20), encoded by NC_010628_1_7510839_7509406.
- H2O + alpha-Maltose → 2 ALPHA-D-GLUCOSE in the cytosol. maltose glucohydrolase (EC 3.2.1.20), encoded by NC_010628_1_7510839_7509406.
- H2O + beta-Maltose → 2 ALPHA-D-GLUCOSE in the cytosol. maltose glucohydrolase (EC 3.2.1.20), encoded by NC_010628_1_7510839_7509406.
- H2O + Sucrose → D-Fructose + beta-D-Glucose in the cytosol. sucrose glucohydrolase (EC 3.2.1.20), encoded by NC_010628_1_7510839_7509406.
- H2O + Sucrose → D-Fructose + ALPHA-D-GLUCOSE in the cytosol. sucrose glucohydrolase (EC 3.2.1.20), encoded by NC_010628_1_7510839_7509406.
- 3 H2O + Maltodextrin → 4 D-Glucose in the cytosol. maltodextrin glucosidase (EC 3.2.1.20), encoded by NC_010628_1_7510839_7509406.

Genes: NC_010628_1_7510839_7509406, NC_010628_1_1979007_1980329, NC_010628_1_5762654_5763949

Subsystem: starch degradation I